One subsystem of AGORA2 Streptococcus agalactiae FSL S3 222, a genome-scale metabolic model of Streptococcus agalactiae FSL S3 222, version 2.01: 22 reactions and 36 genes.

reaction | equation | compartment | EC | gene rule | PMID
acetate kinase | Acetate + ATP <=> Acetyl phosphate + ADP | cytosol | 2.7.2.1 | WP_000047534.1 or SAG0020_RS0111275 | -
phosphotransacetylase | Acetyl-CoA + hydrogenphosphate <=> Acetyl phosphate + Coenzyme A | cytosol | 2.3.1.8 | WP_032455489.1 or SAG0020_RS0108540 | -
acetoin dehydrogenase | (R)-Acetoin + Nicotinamide adenine dinucleotide => Diacetyl + proton + Nicotinamide adenine dinucleotide - reduced | cytosol | 1.1.1.5 | SAG0020_RS0107215 | -
(R)-Acetoin racemase | (R)-Acetoin <=> (S)-Acetoin | cytosol | - | SAG0020_RS0100195 or WP_000106175.1 | -
alcohol dehydrogenase (glycerol) | D-Glyceraldehyde + proton + Nicotinamide adenine dinucleotide - reduced <=> Glycerol + Nicotinamide adenine dinucleotide | cytosol | 1.1.1.1 | WP_001200715.1 or SAG0020_RS0108865 or SAG0020_RS0108870 | -
S lactate acetaldehyde lyase formate forming | L-lactate => Acetaldehyde + Formate | cytosol | - | SAG0020_RS0104170 | -
acetaldehyde dehydrogenase (acetylating) | Acetaldehyde + Coenzyme A + Nicotinamide adenine dinucleotide <=> Acetyl-CoA + proton + Nicotinamide adenine dinucleotide - reduced | cytosol | 1.2.1.10 | SAG0020_RS0108865 | -
Acetyl-CoA:carbon-dioxide ligase (ADP-forming) | Acetyl-CoA + Carboxybiotin-carboxyl-carrier protein => Holocarboxylase (biotin covalent bound to Lys residue of apoC) + Malonyl-CoA | cytosol | 6.4.1.2 | SAG0020_RS0110210 and SAG0020_RS0110215 | -
L-Lactate dehydrogenase, irreversible | 2 Ferricytochrome c + L-lactate => 2 Ferrocytochrome C + 2 proton + Pyruvate | cytosol | - | SAG0020_RS0102130 or WP_000197053.1 or SAG0020_RS0109465 or QOR44_RS04470 [WP_000127487.1] | -
2-aceto-2-hydroxybutanoate synthase | 2-Oxobutanoate + proton + Pyruvate => (S)-2-Aceto-2-hydroxybutanoate + Carbon dioxide | cytosol | 2.2.1.6 | alsS [WP_000140344.1] | -
D-Lactate Dehydrogenase | D-lactate + Nicotinamide adenine dinucleotide <=> proton + Nicotinamide adenine dinucleotide - reduced + Pyruvate | cytosol | 1.1.1.28 | SAG0020_RS0101360 or SAG0020_RS0101360 | -
pyruvate formate lyase | Coenzyme A + Pyruvate => Acetyl-CoA + Formate | cytosol | 2.3.1.54 | (SAG0020_RS0106595 or SAG0020_RS0101120) or (SAG0020_RS0101090 or SAG0020_RS0106940) | -
L-Lactate dehydrogenase (ubiquinone) | L-lactate + Ubiquinone-8 => Pyruvate + Ubiquinol-8 | cytosol | 1.1.2.3 | SAG0020_RS0102130 or WP_000197053.1 or SAG0020_RS0109465 or QOR44_RS04470 [WP_000127487.1] | -
L-Lactate dehydrogenase (menaquinone) | L-lactate + Menaquinone 8 => Menaquinol 8 + Pyruvate | cytosol | 1.1.2.3 | QOR44_RS04470 [WP_000127487.1] or SAG0020_RS0109465 or WP_000197053.1 or SAG0020_RS0102130 | -
Malic Enzyme (NADP) | L-malate + Nicotinamide adenine dinucleotide phosphate => Carbon dioxide + Nicotinamide adenine dinucleotide phosphate - reduced + Pyruvate | cytosol | 1.1.1.40 | SAG0020_RS0105650 | -
phosphoenolpyruvate carboxylase, reversible | proton + Oxaloacetate + hydrogenphosphate <=> Carbon dioxide + Water + Phosphoenolpyruvate | cytosol | 4.1.1.31 | SAG0020_RS0106490 or WP_000019272.1 | -
Dihydroxyacetone phosphotransferase | glycerone + Phosphoenolpyruvate => Dihydroxyacetone phosphate + Pyruvate | cytosol | 2.7.1.121 | SAG0020_RS0106005 or SAG0020_RS0106005 or SAG0020_RS0106010 or SAG0020_RS0106015 | -
Pyrophosphate:acetate phosphotransferase | Acetate + Diphosphate => Acetyl phosphate + hydrogenphosphate | cytosol | - | SAG0020_RS0103895 or SAG0020_RS0107530 or WP_000237851.1 or arcC [WP_001074357.1] | -
D-Lactate dehydrogenase irreversible | 2 Ferricytochrome c + D-lactate => 2 Ferrocytochrome C + 2 proton + Pyruvate | cytosol | 1.1.2.4, 1.1.2.5 | SAG0020_RS0101360 | -
Hydroxyacylglutathione Hydrolase | Water + (R)-S-lactoylglutathionate(1-) => Reduced glutathione + proton + D-lactate | cytosol | 3.1.2.6 | SAG0020_RS0107220 | -
Lactoylglutathione Lyase | Reduced glutathione + methylglyoxal => (R)-S-lactoylglutathionate(1-) | cytosol | 4.4.1.5 | SAG0020_RS0103375 or WP_001116200.1 | -
D-lactate dehydrogenase | D-lactate + Ubiquinone-8 => Pyruvate + Ubiquinol-8 | cytosol | 1.1.2.4 | SAG0020_RS0101360 | -

Subsystem: Pyruvate metabolism